Peptidoglycan biosynthesis in Nakamurella multipartita (strain ATCC 700099 / DSM 44233 / JCM 9543 / Y-104)
Subsystem of Path2Models BMID000000140506, a genome-scale metabolic model of Nakamurella multipartita (strain ATCC 700099 / DSM 44233 / JCM 9543 / Y-104). It holds 16 reactions and 23 genes.
The model assigns no subsystems; reactions are grouped by the KEGG pathway of their KEGG reaction, so a group may be only a fragment of its pathway. Arrows are two-way because the pipeline did not curate directions.

- H(+) + UDP-N-acetylmuramoyl-L-alanyl-D-glutamyl-6-carboxy-L-lysyl-D-alanyl-D-alanine + ADP + phosphate <=> UDP-N-acetylmuramoyl-L-alanyl-D-gamma-glutamyl-meso-2,6-diaminoheptanedioate(4-) + ATP + D-alanyl-D-alanine in the intracellular. UDP-N-acetylmuramoyl-L-alanyl-D-glutamyl-meso-2,6-diaminoheptanedioate:D-alanyl-D-alanine ligase(ADP-forming) (EC 6.3.2.10, 6.3.2.15), encoded by Namu_3928 or MetaCyc_GHQL_3955_MONOMER. KEGG R04617.
- H(+) + D-alanyl-D-alanine + ADP + phosphate <=> 2 D-alanine zwitterion + ATP in the intracellular. D-alanine:D-alanine ligase (ADP-forming) (EC 6.3.2.4), encoded by Namu_1485 or Namu_5406 or MetaCyc_GHQL_1504_MONOMER or MetaCyc_GHQL_5447_MONOMER. KEGG R01150.
- H(+) + ADP + UDP-N-acetyl-alpha-D-muramoyl-L-alanyl-gamma-D-glutamyl-L-lysyl-D-alanyl-D-alanine + phosphate <=> ATP + D-alanyl-D-alanine + UDP-N-acetylmuramoyl-L-alanyl-D-gamma-glutamyl-L-lysine(3-) in the intracellular. UDP-N-acetylmuramoyl-L-alanyl-D-glutamyl-L-lysine:alanyl-D-alanine ligase (ADP-forming) (EC 6.3.2.10), encoded by Namu_3928. KEGG R04573.
- H(+) + ADP + UDP-N-acetylmuramoyl-L-alanyl-D-gamma-glutamyl-L-lysine(3-) + phosphate <=> ATP + L-lysinium(1+) + UDP-N-acetylmuramoyl-L-alanyl-D-glutamate(4-) in the intracellular. UDP-N-acetylmuramoyl-L-alanyl-D-glutamate:L-lysine gamma-ligase (ADP-forming) (EC 6.3.2.7), encoded by MetaCyc_GHQL_3956_MONOMER. KEGG R02786.
- H(+) + UDP-N-acetylmuramoyl-L-alanyl-D-gamma-glutamyl-meso-2,6-diaminoheptanedioate(4-) + ADP + phosphate <=> ATP + meso-2,6-diaminopimelic acid dizwitterion + UDP-N-acetylmuramoyl-L-alanyl-D-glutamate(4-) in the intracellular. UDP-N-acetylmuramoyl-L-alanyl-D-glutamate:(L)-meso-2,6-diaminoheptanedioate gamma-ligase (ADP-forming) (EC 6.3.2.13), encoded by Namu_3929 or MetaCyc_GHQL_3956_MONOMER. KEGG R02788.
- H(+) + ADP + phosphate + UDP-N-acetylmuramoyl-L-alanyl-D-glutamate(4-) <=> UDP-N-acetylmuramoyl-L-alaninate(3-) + ATP + D-glutamate in the intracellular. UDP-N-acetylmuramoyl-L-alanine:D-glutamate ligase(ADP-forming) (EC 6.3.2.9), encoded by Namu_3926 or MetaCyc_GHQL_3953_MONOMER. KEGG R02783.
- H(+) + UDP-N-acetylmuramoyl-L-alaninate(3-) + ADP + phosphate <=> ATP + L-alanine zwitterion + UDP-N-acetyl-alpha-D-muramate in the intracellular. UDP-N-acetylmuramate:L-alanine ligase (ADP-forming) (EC 6.3.2.8), encoded by Namu_3923 or MetaCyc_GHQL_3950_MONOMER. KEGG R03193.
- H(+) + NADH(2-) + UDP-N-acetyl-3-O-(1-carboxylatovinyl)-alpha-D-glucosamine <=> UDP-N-acetyl-alpha-D-muramate + NAD(+) in the intracellular. UDP-N-acetylmuramate:NADP+ oxidoreductase (EC 1.1.1.158), encoded by Namu_4937. KEGG R03191.
- H(+) + UDP-N-acetyl-3-O-(1-carboxylatovinyl)-alpha-D-glucosamine + NADPH <=> NADP(+) + UDP-N-acetyl-alpha-D-muramate in the intracellular. UDP-N-acetylmuramate:NADP+ oxidoreductase (EC 1.1.1.158), encoded by Namu_4937 or MetaCyc_GHQL_4976_MONOMER. KEGG R03192.
- H2O + Undecaprenyl diphosphate <=> H(+) + ditrans,octacis-undecaprenyl phosphate + phosphate in the intracellular. undecaprenyl-diphosphate phosphohydrolase (EC 3.6.1.27), encoded by Namu_2775 or MetaCyc_GHQL_2804_MONOMER. KEGG R05627.
- undecaprenyldiphosphonato-N-acetylmuramoyl-L-alanyl-D-gamma-glutamyl-L-lysyl-D-alanyl-D-alanine + UMP(2-) <=> UDP-N-acetyl-alpha-D-muramoyl-L-alanyl-gamma-D-glutamyl-L-lysyl-D-alanyl-D-alanine + ditrans,octacis-undecaprenyl phosphate in the intracellular. UDPMurAc(oyl-L-Ala-D-gamma-Glu-L-Lys-D-Ala-D-Ala):undecaprenyl-phosphate phospho-N-acetylmuramoyl-pentapeptide-transferase (EC 2.7.8.13), encoded by Namu_3927. KEGG R05629.
- UDP-N-acetylmuramoyl-L-alanyl-D-glutamyl-6-carboxy-L-lysyl-D-alanyl-D-alanine + ditrans,octacis-undecaprenyl phosphate <=> N-acetylmuramoyl-L-alanyl-D-glutamyl-meso-2,6-diaminopimelyl-D-alanyl-D-alanine-diphosphoundecaprenol + UMP(2-) in the intracellular. UDP-N-acetylmuramoyl-L-alanyl-gamma-D-glutamyl-meso-2,6-diaminopimeloyl-D-alanyl-D-alanine:undecaprenyl-phosphate phospho-N-acetylmuramoyl-pentapeptide-transferase (EC 2.7.8.13), encoded by Namu_3927 or MetaCyc_GHQL_3954_MONOMER. KEGG R05630.
- H(+) + N-acetylmuramoyl-L-alanyl-D-glutamyl-meso-2,6-diaminopimelyl-D-alanyl-D-alanine-diphosphoundecaprenyl-N-acetylglucosamine + UDP <=> N-acetylmuramoyl-L-alanyl-D-glutamyl-meso-2,6-diaminopimelyl-D-alanyl-D-alanine-diphosphoundecaprenol + UDP-N-acetyl-alpha-D-glucosamine(2-) in the intracellular. UDP-N-acetyl-D-glucosamine:undecaprenyl-diphospho-N-acetylmuramoyl-L-alanyl-gamma-D-glutamyl-meso-2,6-diaminopimeloyl-D-alanyl-D-alanine 4-beta-N-acetylglucosaminlytransferase (EC 2.4.1.227), encoded by Namu_3924 or MetaCyc_GHQL_3951_MONOMER. KEGG R05032, R06174.
- UDP-N-acetyl-alpha-D-glucosamine(2-) + phosphoenolpyruvate <=> UDP-N-acetyl-3-O-(1-carboxylatovinyl)-alpha-D-glucosamine + phosphate in the intracellular. Phosphoenolpyruvate:UDP-N-acetyl-D-glucosamine 1-carboxyvinyl-transferase (EC 2.5.1.7), encoded by Namu_2131 or MetaCyc_GHQL_2161_MONOMER. KEGG R00660.
- H(+) + undecaprenyldiphosphonato-N-acetyl-(N-acetylglucosaminyl)muramoyl-L-alanyl-gamma-D-glutamyl-L-lysyl-D-alanyl-D-alanine + UDP <=> undecaprenyldiphosphonato-N-acetylmuramoyl-L-alanyl-D-gamma-glutamyl-L-lysyl-D-alanyl-D-alanine + UDP-N-acetyl-alpha-D-glucosamine(2-) in the intracellular. UDP-N-acetyl-D-glucosamine:N-acetyl-alpha-D-muramyl(oyl-L-Ala-gamma-D-Glu-L-Lys-D-Ala-D-Ala)-diphosphoundecaprenol 4-beta-N-acetylglucosaminlytransferase (EC 2.4.1.227), encoded by Namu_3924 or MetaCyc_GHQL_3951_MONOMER. KEGG R05662, R06173.
- [GlcNAc-(1->4)-Mur2Ac(oyl-L-Ala-g-D-Glu-A2pm-D-Ala-D-Ala)]n-diphosphoundecaprenol + Undecaprenyl diphosphate <=> [GlcNAc-(1->4)-Mur2Ac(oyl-L-Ala-g-D-Glu-A2pm-D-Ala-D-Ala)]n-diphosphoundecaprenol + N-acetylmuramoyl-L-alanyl-D-glutamyl-meso-2,6-diaminopimelyl-D-alanyl-D-alanine-diphosphoundecaprenyl-N-acetylglucosamine in the intracellular. [poly-N-acetyl-D-glucosaminyl-(1->4)-(N-acetyl-D-muramoylpentapeptide)]-diphosphoundecaprenol:[N-acetyl-D-glucosaminyl-(1->4)-N-acetyl-D-muramoylpentapeptide]-diphosphoundecaprenol polysaccharidetransferase (EC 2.4.1.129), encoded by Namu_0079. KEGG R04519, R06177.